beta-Alanine metabolism in Polynucleobacter necessarius subsp. asymbioticus (strain DSM 18221 / CIP 109841 / QLW-P1DMWA-1)
Subsystem of Path2Models BMID000000140224, a genome-scale metabolic model of Polynucleobacter necessarius subsp. asymbioticus (strain DSM 18221 / CIP 109841 / QLW-P1DMWA-1). It holds 7 reactions and 8 genes.
The model assigns no subsystems; reactions are grouped by the KEGG pathway of their KEGG reaction, so a group may be only a fragment of its pathway. Arrows are two-way because the pipeline did not curate directions.

reaction | equation | compartment | EC | gene rule | PMID
MNXR55842_i: Propanoyl-CoA:(acceptor) 2,3-oxidoreductase | H(+) + propionyl-CoA(4-) + FAD <=> H(+) + FADH2 + acryloyl-CoA(4-) | intracellular | 1.3.8.7, 1.3.99.3 | PNUC_RS00065 [Pnuc_0013] or PNUC_RS07270 [Pnuc_1388] | -
MNXR4458_i: 3-Hydroxypropionyl-CoA hydro-lyase | H2O + acryloyl-CoA(4-) <=> 3-hydroxypropanoyl-CoA(4-) | intracellular | 4.2.1.116, 4.2.1.17 | PNUC_RS08130 [Pnuc_1558] | -
MNXR3439_i: malonyl-CoA carboxy-lyase (acetyl-CoA-forming) | H(+) + malonyl-CoA(5-) <=> CO(2) + acetyl-CoA(4-) | intracellular | 4.1.1.9 | PNUC_RS03275 [Pnuc_0627] | -
MNXR3607_i: 3-Oxopropanoate:NAD+ oxidoreductase (decarboxylating, CoA-acetylating) | CoA + 3-oxopropanoate + NAD(+) <=> NADH(2-) + CO(2) + acetyl-CoA(4-) | intracellular | 1.2.1.-, 1.2.1.18, 1.2.1.27 | PNUC_RS05405 [Pnuc_1035] or PNUC_RS08135 [Pnuc_1559] | -
MNXR5704_i: 3-Oxopropanoate:NADP+ oxidoreductase (decarboxylating, CoA-acetylating) | CO(2) + acetyl-CoA(4-) + NADPH <=> CoA + 3-oxopropanoate + NADP(+) | intracellular | 1.2.1.-, 1.2.1.18 | PNUC_RS05405 [Pnuc_1035] or PNUC_RS08135 [Pnuc_1559] | -
MNXR855_i: L-aspartate 1-carboxy-lyase (beta-alanine-forming) | H(+) + L-aspartate(1-) <=> CO(2) + beta-alanine zwitterion | intracellular | 4.1.1.11, 4.1.1.15 | panD [Pnuc_0652] | -
MNXR4088_i: (R)-Pantoate:beta-alanine ligase (AMP-forming) | H(+) + diphosphate(3-) + AMP + (R)-pantothenate <=> beta-alanine zwitterion + ATP + (R)-pantoate | intracellular | 6.3.2.1 | panC [Pnuc_0644] | -

Genes: PNUC_RS00065, PNUC_RS07270, PNUC_RS08130, PNUC_RS03275, PNUC_RS05405, PNUC_RS08135, panC, panD